AGORA2 Escherichia coli KTE12: Cell wall biosynthesis
Organism: Escherichia coli KTE12
39 reactions and 36 genes.

1. R07384
   CMP + 2 proton + Plasmenylethanolamine ⇌ 1-Alkenyl-2-acylglycerol + CDP-ethanolamine(1-)  (cytosol)
   Genes: WP_000964131.1 or WCQ_RS19760

2. Ethanolamine ammonia-lyase, EC 4.3.1.7
   Ethanolamine → Acetaldehyde + Ammonium  (cytosol)
   Genes: (WCQ_RS07635 or WP_000769961.1) or WCQ_RS07640 or (WCQ_RS14145 or WP_000423719.1)

3. Ethanolamine phosphorylase, EC 4.99.1.-
   Ethanolamine + hydrogenphosphate → (2-Aminoethyl)phosphonate + Hydrogen peroxide  (cytosol)
   Genes: WCQ_RS03320

4. glucosamine-1-phosphate N-acetyltransferase, EC 2.3.1.157
   Acetyl-CoA + D-Glucosamine 1-phosphate → N-Acetyl-D-glucosamine 1-phosphate + Coenzyme A + proton  (cytosol)
   Genes: 1169332.3.3969_5_4.peg

5. glutamine synthetase (uaaAgld), EC 6.3.1.2
   ATP + Ammonium + Undecaprenyl-diphospho-N-acetylmuramoyl-(N-acetylglucosamine)-L-alanyl-D-glutamyl-L-lysyl-D-alanyl-D-alanine → ADP + proton + hydrogenphosphate + Undecaprenyl-diphospho-N-acetylmuramoyl-(N-acetylglucosamine)-L-alanyl-D-glutaminyl-L-lysyl-D-alanyl-D-alanine  (cytosol)
   Genes: WCQ_RS00535

6. 3-hydroxybutyryl-CoA dehydrogenase, EC 1.1.1.157
   3-hydroxyadipyl-CoA + Nicotinamide adenine dinucleotide → 2 proton + Nicotinamide adenine dinucleotide - reduced + 3-Oxoadipyl-CoA  (cytosol)

7. Hexadecanoyl(palmitoyl)-glycerol-3-phosphate O-acyltransferase
   Glycerol 3-phosphate + fa6coa,Iso-C16:0 CoA Isohexadecanoyl-CoA ⇌ 1-hexadecanoyl-sn-glycerol 3-phosphate + Coenzyme A  (cytosol)
   Genes: (WCQ_RS21850 or WP_001272796.1) or (WCQ_RS14585 and WCQ_RS04665)

8. phosphoglucosamine mutase, EC 5.4.2.10
   D-Glucosamine 1-phosphate ⇌ D-Glucosamine 6-phosphate  (cytosol)
   Genes: 1169332.3.3330_3.peg

9. Stearoyl-glycerol-3-phosphate O-acyltransferase
   Glycerol 3-phosphate + Stearoyl-CoA (n-C18:0CoA) → 1-octadecanoyl-sn-glycerol 3-phosphate + Coenzyme A  (cytosol)
   Genes: (WCQ_RS21850 or WP_001272796.1) or (WCQ_RS14585 and WCQ_RS04665)

10. Tetradecanoyl-CoA(myristoyl)-glycerol-3-phosphate O-acyltransferase
   Glycerol 3-phosphate + Tetradecanoyl-CoA (n-C14:0CoA) ⇌ 1-tetradecanoyl-sn-glycerol 3-phosphate + Coenzyme A  (cytosol)
   Genes: (WP_001272796.1 or WCQ_RS21850) or (WCQ_RS04665 and WCQ_RS14585)

11. dTDP-4-amino-4,6-dideoxy-D-glucose transaminase, EC 2.6.1.59
   dTDP-4-dehydro-6-deoxy-alpha-D-glucose(2-) + L-glutamate → 2-Oxoglutarate + dTDP-4-amino-4,6-dideoxy-D-galactose  (cytosol)
   Genes: WCQ_RS00950

12. dTDP-4-amino-4,6-dideoxy-D-glucose acetyltransferase, EC 2.3.1.210
   Acetyl-CoA + dTDP-4-amino-4,6-dideoxy-D-galactose → Coenzyme A + dTDP-4-acetamido-4,6-dideoxy-D-galactose + proton  (cytosol)
   Genes: WCQ_RS00955

13. DTDP-4-Dehydrorhamnose 3, 5-Epimerase, EC 5.1.3.13
   dTDP-4-dehydro-6-deoxy-alpha-D-glucose(2-) → dTDP-4-dehydro-6-deoxy-L-mannose(2-)  (cytosol)

14. myristoyl-lipoteichoic acid synthesis (n=24), linked, N-acetylglucosamine substituted, EC 2.7.8.-
   Myristoyllipoteichoic acid (n=24), linked, unsubstituted + 24 UDP-N-acetyl-alpha-D-glucosamine(2-) ⇌ 24 proton + Myristoyllipoteichoic acid (n=24), linked, N-acetyl-D-glucosamine + 24 UDP  (cytosol)
   Genes: WCQ_RS00985

15. palmitoyl-lipoteichoic acid synthesis (n=24), linked, N-acetylglucosamine substituted, EC 2.7.8.-
   Palmitoyllipoteichoic acid (n=24), linked, unsubstituted + 24 UDP-N-acetyl-alpha-D-glucosamine(2-) ⇌ 24 proton + Palmitoyllipoteichoic acid (n=24), linked, N-acetyl-D-glucosamine + 24 UDP  (cytosol)
   Genes: WCQ_RS00985

16. stearoyl-lipoteichoic acid synthesis (n=24), linked, N-acetylglucosamine substituted, EC 2.7.8.-
   Stearoyllipoteichoic acid (n=24), linked, unsubstituted + 24 UDP-N-acetyl-alpha-D-glucosamine(2-) ⇌ 24 proton + Stearoyllipoteichoic acid (n=24), linked, N-acetyl-D-glucosamine + 24 UDP  (cytosol)
   Genes: WCQ_RS00985

17. anteisopentadecanoyl-lipoteichoic acid synthesis (n=24), linked, N-acetylglucosamine substituted, EC 2.7.8.-
   Anteisopentadecanoyllipoteichoic acid (n=24), linked, unsubstituted + 24 UDP-N-acetyl-alpha-D-glucosamine(2-) ⇌ Anteisopentadecanoyllipoteichoic acid (n=24), linked, N-acetyl-D-glucosamine + 24 proton + 24 UDP  (cytosol)
   Genes: WCQ_RS00985

18. anteisoheptadecanoyl-lipoteichoic acid synthesis (n=24), linked, N-acetylglucosamine substituted, EC 2.7.8.-
   Anteisoheptadecanoyllipoteichoic acid (n=24), linked, unsubstituted + 24 UDP-N-acetyl-alpha-D-glucosamine(2-) ⇌ Anteisoheptadecanoyllipoteichoic acid (n=24), linked, N-acetyl-D-glucosamine + 24 proton + 24 UDP  (cytosol)
   Genes: WCQ_RS00985

19. isotetradecanoyl-lipoteichoic acid synthesis (n=24), linked, N-acetylglucosamine substituted, EC 2.7.8.-
   Isotetradecanoyllipoteichoic acid (n=24), linked, unsubstituted + 24 UDP-N-acetyl-alpha-D-glucosamine(2-) ⇌ 24 proton + Isotetradecanoyllipoteichoic acid (n=24), linked, N-acetyl-D-glucosamine + 24 UDP  (cytosol)
   Genes: WCQ_RS00985

20. isopentadecanoyl-lipoteichoic acid synthesis (n=24), linked, N-acetylglucosamine substituted, EC 2.7.8.-
   Isopentadecanoyllipoteichoic acid (n=24), linked, unsubstituted + 24 UDP-N-acetyl-alpha-D-glucosamine(2-) ⇌ 24 proton + Isopentadecanoyllipoteichoic acid (n=24), linked, N-acetyl-D-glucosamine + 24 UDP  (cytosol)
   Genes: WCQ_RS00985

21. isohexadecanoyl-lipoteichoic acid synthesis (n=24), linked, N-acetylglucosamine substituted, EC 2.7.8.-
   Isohexadecanoyllipoteichoic acid (n=24), linked, unsubstituted + 24 UDP-N-acetyl-alpha-D-glucosamine(2-) ⇌ 24 proton + Isohexadecanoyllipoteichoic acid (n=24), linked, N-acetyl-D-glucosamine + 24 UDP  (cytosol)
   Genes: WCQ_RS00985

22. isoheptadecanoyl-lipoteichoic acid synthesis (n=24), linked, N-acetylglucosamine substituted, EC 2.7.8.-
   Isoheptadecanoyllipoteichoic acid (n=24), linked, unsubstituted + 24 UDP-N-acetyl-alpha-D-glucosamine(2-) ⇌ 24 proton + Isoheptadecanoyllipoteichoic acid (n=24), linked, N-acetyl-D-glucosamine + 24 UDP  (cytosol)
   Genes: WCQ_RS00985

23. UDP-N-acetylenolpyruvoylglucosamine reductase, EC 1.1.1.158
   proton + Nicotinamide adenine dinucleotide phosphate - reduced + UDP-N-acetyl-3-O-(1-carboxyvinyl)-D-glucosamine → Nicotinamide adenine dinucleotide phosphate + UDP-N-acetylmuramate  (cytosol)
   Genes: WCQ_RS22215 or WP_001016689.1

24. UDP-N-acetylmuramoyl-L-alanine synthetase, EC 6.3.2.8
   L-alanine + ATP + UDP-N-acetylmuramate → ADP + proton + hydrogenphosphate + UDP-N-acetylmuramoyl-L-alanine  (cytosol)
   Genes: WCQ_RS19740 or (WP_000919226.1 or WP_000044882.1)

25. UDP-N-acetylmuramoyl-L-alanyl-D-glutamate synthetase, EC 6.3.2.9
   ATP + D-Glutamate + UDP-N-acetylmuramoyl-L-alanine → ADP + proton + hydrogenphosphate + UDP-N-acetylmuramoyl-L-alanyl-D-glutamate  (cytosol)
   Genes: WCQ_RS19755

26. UDP-N-acetylmuramoyl-L-alanyl-D-glutamate:L-lysine ligase
   ATP + L-lysine + UDP-N-acetylmuramoyl-L-alanyl-D-glutamate ⇌ ADP + proton + hydrogenphosphate + UDP-N-acetylmuramoyl-L-alanyl-alpha-D-glutamyl-L-lysine  (cytosol)
   Genes: WP_000192748.1 or WCQ_RS05490

27. UDP-N-acetylmuramoyl-L-alanyl-D-glutamyl-meso-2,6-diaminopimelate synthetase, EC 6.3.2.13
   meso-2,6-Diaminoheptanedioate + ATP + UDP-N-acetylmuramoyl-L-alanyl-D-glutamate → ADP + proton + hydrogenphosphate + UDP-N-acetylmuramoyl-L-alanyl-D-gamma-glutamyl-meso-2,6-diaminopimelate  (cytosol)
   Genes: WCQ_RS19770

28. UDP-N-acetylmuramoyl-L-alanyl-D-glutamyl-meso-2,6-diaminopimeloyl-D-alanyl-D-alanine synthetase, EC 6.3.2.15
   D-Alanyl-D-alanine + ATP + UDP-N-acetylmuramoyl-L-alanyl-D-gamma-glutamyl-meso-2,6-diaminopimelate → ADP + proton + hydrogenphosphate + UDP-N-acetylmuramoyl-L-alanyl-D-glutamyl-meso-2,6-diaminopimeloyl-D-alanyl-D-alanine  (cytosol)

29. phospho-N-acetylmuramoyl-pentapeptide-transferase (meso-2,6-diaminopimelate), EC 2.7.8.13
   Undecaprenyl phosphate + UDP-N-acetylmuramoyl-L-alanyl-D-glutamyl-meso-2,6-diaminopimeloyl-D-alanyl-D-alanine → Undecaprenyl-diphospho-N-acetylmuramoyl-L-alanyl-D-glutamyl-meso-2,6-diaminopimeloyl-D-alanyl-D-alanine + UMP  (cytosol)
   Genes: WP_000964131.1 or WCQ_RS19760

30. UDP-N-acetylglucosamine-N-acetylmuramyl-(pentapeptide)pyrophosphoryl-undecaprenol N-acetylglucosamine transferase, EC 2.4.1.227
   UDP-N-acetyl-alpha-D-glucosamine(2-) + Undecaprenyl-diphospho-N-acetylmuramoyl-L-alanyl-D-glutamyl-meso-2,6-diaminopimeloyl-D-alanyl-D-alanine → proton + Undecaprenyl-diphospho-N-acetylmuramoyl-(N-acetylglucosamine)-L-ala-D-glu-meso-2,6-diaminopimeloyl-D-ala-D-ala + UDP  (cytosol)
   Genes: WCQ_RS19745 or WP_000016559.1

31. glutamine synthetase (uaagmda), EC 6.3.1.2
   ATP + Ammonium + Undecaprenyl-diphospho-N-acetylmuramoyl-(N-acetylglucosamine)-L-ala-D-glu-meso-2,6-diaminopimeloyl-D-ala-D-ala → ADP + proton + hydrogenphosphate + Undecaprenyl-diphospho-N-acetylmuramoyl-(N-acetylglucosamine)-L-alanyl-D-glutaminyl-meso-2,6-diaminopimeloyl-D-alanyl-D-alanine  (cytosol)
   Genes: WCQ_RS00535

32. Peptidoglycan subunit synthesis
   Peptidoglycan polymer (n-1 subunits) + proton + Undecaprenyl-diphospho-N-acetylmuramoyl-(N-acetylglucosamine)-L-ala-D-glu-meso-2,6-diaminopimeloyl-D-ala-D-ala → Peptidoglycan polymer (n subunits) + Carbon dioxide + Undecaprenyl diphosphate  (cytosol)
   Genes: WCQ_RS19460 or WCQ_RS03185

33. undecaprenyl-diphosphatase, EC 3.6.1.27
   Water + Undecaprenyl diphosphate → proton + hydrogenphosphate + Undecaprenyl phosphate  (cytosol)
   Genes: WP_000892317.1 or WP_001305111.1 or WCQ_RS04675

34. UDP-N-acetylglucosamine:undecaprenylphosphate N-acetylglucosamine -1-phosphate transferase, EC 2.7.8.33
   UDP-N-acetyl-alpha-D-glucosamine(2-) + Undecaprenyl phosphate → UMP + Undecaprenyl diphospho N-acetyl-glucosamine  (cytosol)
   Genes: WCQ_RS00985

35. phospho-N-acetylmuramoyl-pentapeptide-transferase (gamma-glutamate), EC 2.7.8.13
   UDP-N-acetylmuramoyl-L-alanyl-gamma-D-glutamyl-L-lysyl-D-alanyl-D-alanine + Undecaprenyl phosphate → Undecaprenyl-diphospho-N-acetylmuramoyl-L-alanyl-gamma-D-glutamyl-L-lysyl-D-alanyl-D-alanine + UMP  (cytosol)
   Genes: WP_000964131.1 or WCQ_RS19760

36. UDP-N-acetylglucosamine-N-acetylmuramyl-(pentapeptide)pyrophosphoryl-undecaprenol N-acetylglucosamine transferase, EC 2.4.1.227
   Undecaprenyl-diphospho-N-acetylmuramoyl-L-alanyl-gamma-D-glutamyl-L-lysyl-D-alanyl-D-alanine + UDP-N-acetyl-alpha-D-glucosamine(2-) → proton + Undecaprenyl-diphospho-N-acetylmuramoyl-(N-acetylglucosamine)-L-alanyl-gamma-D-glutamyl-L-lysyl-D-alanyl-D-alanine + UDP  (cytosol)
   Genes: WCQ_RS19745 or WP_000016559.1

37. glutamine synthetase (uaaGgla), EC 6.3.1.2
   ATP + Ammonium + Undecaprenyl-diphospho-N-acetylmuramoyl-(N-acetylglucosamine)-L-alanyl-gamma-D-glutamyl-L-lysyl-D-alanyl-D-alanine → ADP + proton + hydrogenphosphate + Undecaprenyl-diphospho-N-acetylmuramoyl-(N-acetylglucosamine)-L-alanyl-D-isoglutaminyl-L-lysyl-D-alanyl-D-alanine  (cytosol)
   Genes: WCQ_RS00535

38. Undecaprenyl diphosphate synthase, EC 2.5.1.31
   Farnesyl diphosphate + 8 Isopentenyl diphosphate → 8 Diphosphate + Undecaprenyl diphosphate  (cytosol)
   Genes: WCQ_RS19345

39. URFGTT, EC 2.1.1.-
   2-Octaprenyl-6-methoxy-1,4-benzoquinone + S-Adenosyl-L-methionine → 2-Octaprenyl-3-methyl-6-methoxy-1,4-benzoquinone + S-Adenosyl-L-homocysteine + proton  (cytosol)
   Genes: 1169332.3.4066_13.peg

Genes: WCQ_RS00985, WP_000192748.1, WCQ_RS05490, WP_000964131.1, WCQ_RS19760, WCQ_RS07635, WP_000769961.1, WCQ_RS07640, WCQ_RS14145, WP_000423719.1, WCQ_RS03320, 1169332.3.3969_5_4.peg, WCQ_RS00535, WCQ_RS21850, WP_001272796.1, WCQ_RS14585, WCQ_RS04665, WCQ_RS19460, WCQ_RS03185, 1169332.3.3330_3.peg, WCQ_RS00955, WCQ_RS00950, WCQ_RS19770, WCQ_RS19745, WP_000016559.1, WCQ_RS19755, WCQ_RS19740, WP_000919226.1, WP_000044882.1, WCQ_RS22215, WP_001016689.1, WP_000892317.1, WP_001305111.1, WCQ_RS04675, WCQ_RS19345, 1169332.3.4066_13.peg